One subsystem of Path2Models BMID000000140688, a genome-scale metabolic model of Thermococcus barophilus (strain DSM 11836 / MP): 18 reactions and 29 genes.
The model assigns no subsystems; reactions are grouped by the KEGG pathway of their KEGG reaction, so a group may be only a fragment of its pathway. Arrows are two-way because the pipeline did not curate directions.

- H2O + fumarate(2-) ⇌ (S)-malate in the intracellular. (S)-malate hydro-lyase (fumarate-forming) (EC 4.2.1.2), encoded by TERMP_RS07795 [TERMP_01573] or TERMP_RS07820 [TERMP_01579] or MetaCyc_GH3I_1027_MONOMER.
- H(+) + NADH(2-) + oxaloacetate ⇌ NAD(+) + (S)-malate in the intracellular. (S)-malate:NAD+ oxidoreductase (EC 1.1.1.299, 1.1.1.37, 1.1.1.38), encoded by MetaCyc_GH3I_1640_MONOMER.
- H(+) + NADH(2-) + Enzyme N6-(lipoyl)lysine ⇌ dihydrolipoylprotein + NAD(+) in the intracellular. enzyme N6-(dihydrolipoyl)lysine:NAD+ oxidoreductase (EC 1.8.1.4), encoded by TERMP_RS01750 [TERMP_00347] or TERMP_RS01755 [TERMP_00348] or TERMP_RS03040 [TERMP_00610] or TERMP_RS03045 [TERMP_00611] or TERMP_RS03050 [TERMP_00612] or TERMP_RS03055 [TERMP_00613] or TERMP_RS03060 [TERMP_00614] or TERMP_RS03065 [TERMP_00615] or TERMP_RS03070 [TERMP_00616] or porB [TERMP_01554] or porA [TERMP_01555] or porD [TERMP_01556] or TERMP_RS07715 [TERMP_01557] or porA [TERMP_01558] or TERMP_RS07730 [TERMP_01560].
- dihydrolipoylprotein + succinyl-CoA(5-) ⇌ CoA + [Dihydrolipoyllysine-residue succinyltransferase] S-succinyldihydrolipoyllysine in the intracellular. succinyl-CoA:enzyme N6-(dihydrolipoyl)lysine S-succinyltransferase (EC 2.3.1.61), encoded by TERMP_RS01750 [TERMP_00347] or TERMP_RS01755 [TERMP_00348] or TERMP_RS03040 [TERMP_00610] or TERMP_RS03045 [TERMP_00611] or TERMP_RS03050 [TERMP_00612] or TERMP_RS03055 [TERMP_00613] or TERMP_RS03060 [TERMP_00614] or TERMP_RS03065 [TERMP_00615] or TERMP_RS03070 [TERMP_00616].
- [Dihydrolipoyllysine-residue succinyltransferase] S-succinyldihydrolipoyllysine + Thiamine diphosphate ⇌ 3-Carboxy-1-hydroxypropyl-ThPP + Enzyme N6-(lipoyl)lysine in the intracellular. R03316 (EC 1.2.4.2), encoded by TERMP_RS01750 [TERMP_00347] or TERMP_RS01755 [TERMP_00348] or TERMP_RS03040 [TERMP_00610] or TERMP_RS03045 [TERMP_00611] or TERMP_RS03050 [TERMP_00612] or TERMP_RS03055 [TERMP_00613] or TERMP_RS03060 [TERMP_00614] or TERMP_RS03065 [TERMP_00615] or TERMP_RS03070 [TERMP_00616].
- 2 H(+) + 2-oxoglutarate + Thiamine diphosphate ⇌ CO(2) + 3-Carboxy-1-hydroxypropyl-ThPP in the intracellular. R00621 (EC 1.2.4.2), encoded by TERMP_RS01750 [TERMP_00347] or TERMP_RS01755 [TERMP_00348] or TERMP_RS03040 [TERMP_00610] or TERMP_RS03045 [TERMP_00611] or TERMP_RS03050 [TERMP_00612] or TERMP_RS03055 [TERMP_00613] or TERMP_RS03060 [TERMP_00614] or TERMP_RS03065 [TERMP_00615] or TERMP_RS03070 [TERMP_00616].
- H(+) + oxaloacetate + GTP ⇌ CO(2) + GDP(2-) + phosphoenolpyruvate in the intracellular. GTP:oxaloacetate carboxy-lyase (adding GTP;phosphoenolpyruvate-forming) (EC 4.1.1.32), encoded by TERMP_RS01010 [TERMP_00208] or ppcA [TERMP_01753] or MetaCyc_GH3I_211_MONOMER or MetaCyc_GH3I_1789_MONOMER.
- H(+) + CO(2) + phosphoenolpyruvate + IDP ⇌ ITP(3-) + oxaloacetate in the intracellular. ITP:oxaloacetate carboxy-lyase (adding ITP; phosphoenolpyruvate-forming) (EC 4.1.1.32, 4.1.1.49), encoded by TERMP_RS01010 [TERMP_00208] or ppcA [TERMP_01753].
- pyruvate + ATP + bicarbonate ⇌ H(+) + oxaloacetate + ADP + phosphate in the intracellular. Pyruvate:carbon-dioxide ligase (ADP-forming) (EC 6.4.1.1), encoded by oadA [TERMP_00288] or TERMP_RS00405 [TERMP_00083].
- CO(2) + ADP + phosphoenolpyruvate ⇌ ATP + oxaloacetate in the intracellular. ATP:oxaloacetate carboxy-lyase (transphosphorylating;phosphoenolpyruvate-forming) (EC 4.1.1.49), encoded by TERMP_RS01010 [TERMP_00208] or ppcA [TERMP_01753] or MetaCyc_GH3I_211_MONOMER or MetaCyc_GH3I_1789_MONOMER.
- H2O + acetyl-CoA(4-) + oxaloacetate ⇌ H(+) + CoA + citrate in the intracellular. acetyl-CoA:oxaloacetate C-acetyltransferase (thioester-hydrolysing) (EC 2.3.3.1, 2.3.3.3, 4.1.3.7), no gene assigned.
- H2O + cis-aconitate(3-) ⇌ citrate in the intracellular. citrate hydro-lyase (cis-aconitate-forming) (EC 4.2.1.3, 4.2.1.4), encoded by MetaCyc_GH3I_913_MONOMER.
- H(+) + CO(2) + reduced ferredoxin + acetyl-CoA(4-) ⇌ CoA + oxidized ferredoxin + pyruvate in the intracellular. pyruvate:ferredoxin 2-oxidoreductase (CoA-acetylating) (EC 1.2.7.-, 1.2.7.1), encoded by porB [TERMP_01554] or porA [TERMP_01555] or porD [TERMP_01556] or TERMP_RS07715 [TERMP_01557] or porA [TERMP_01558] or TERMP_RS07730 [TERMP_01560] or MetaCyc_GH3I_1587_MONOMER or MetaCyc_GH3I_1588_MONOMER or MetaCyc_GH3I_1589_MONOMER or MetaCyc_GH3I_1593_MONOMER.
- 2 H(+) + CO(2) + 2 reduced ferredoxin + succinyl-CoA(5-) ⇌ CoA + 2 oxidized ferredoxin + 2-oxoglutarate in the intracellular. 2-oxoglutarate:ferredoxin oxidoreductase (decarboxylating) (EC 1.2.7.3), encoded by TERMP_RS01750 [TERMP_00347] or TERMP_RS01755 [TERMP_00348] or TERMP_RS03040 [TERMP_00610] or TERMP_RS03045 [TERMP_00611] or TERMP_RS03050 [TERMP_00612] or TERMP_RS03055 [TERMP_00613] or TERMP_RS03060 [TERMP_00614] or TERMP_RS03065 [TERMP_00615] or TERMP_RS03070 [TERMP_00616].
- H(+) + oxalatosuccinate(3-) ⇌ CO(2) + 2-oxoglutarate in the intracellular. oxalosuccinate carboxy-lyase (2-oxoglutarate-forming) (EC 1.1.1.41, 1.1.1.42, 4.1.1.-), no gene assigned.
- H(+) + H(+) + pyruvate + Thiamine diphosphate ⇌ CO(2) + 2-Hydroxyethyl-ThPP in the intracellular. pyruvate:thiamin diphosphate acetaldehydetransferase (decarboxylating) (EC 1.2.4.1, 2.2.1.6, 4.1.1.1), encoded by porB [TERMP_01554] or porA [TERMP_01555] or porD [TERMP_01556] or TERMP_RS07715 [TERMP_01557] or porA [TERMP_01558] or TERMP_RS07730 [TERMP_01560].
- H(+) + [Dihydrolipoyllysine-residue acetyltransferase] S-acetyldihydrolipoyllysine + Thiamine diphosphate ⇌ 2-Hydroxyethyl-ThPP + Enzyme N6-(lipoyl)lysine in the intracellular. R03270 (EC 1.2.4.1), encoded by porB [TERMP_01554] or porA [TERMP_01555] or porD [TERMP_01556] or TERMP_RS07715 [TERMP_01557] or porA [TERMP_01558] or TERMP_RS07730 [TERMP_01560].
- dihydrolipoylprotein + acetyl-CoA(4-) ⇌ CoA + [Dihydrolipoyllysine-residue acetyltransferase] S-acetyldihydrolipoyllysine in the intracellular. acetyl-CoA:enzyme N6-(dihydrolipoyl)lysine S-acetyltransferase (EC 2.3.1.12), encoded by porB [TERMP_01554] or porA [TERMP_01555] or porD [TERMP_01556] or TERMP_RS07715 [TERMP_01557] or porA [TERMP_01558] or TERMP_RS07730 [TERMP_01560].

Genes: TERMP_RS01010, ppcA, MetaCyc_GH3I_211_MONOMER, MetaCyc_GH3I_1789_MONOMER, porB, porA, porD, TERMP_RS07715, TERMP_RS07730, MetaCyc_GH3I_1587_MONOMER, MetaCyc_GH3I_1588_MONOMER, MetaCyc_GH3I_1589_MONOMER, MetaCyc_GH3I_1593_MONOMER, TERMP_RS01750, TERMP_RS01755, TERMP_RS03040, TERMP_RS03045, TERMP_RS03050, TERMP_RS03055, TERMP_RS03060, TERMP_RS03065, TERMP_RS03070, TERMP_RS07795, TERMP_RS07820, MetaCyc_GH3I_1027_MONOMER, oadA, TERMP_RS00405, MetaCyc_GH3I_913_MONOMER, MetaCyc_GH3I_1640_MONOMER

Subsystem: Citrate cycle (TCA cycle)